Pathway: 2-Oxocarboxylic acid metabolism - Alteromonas sp. B31-7
KEGG pathway altb01210
Organism: Alteromonas sp. B31-7 (Prokaryotes > Bacteria > other Gammaproteobacteria > Alteromonas)
Derived from the reference map by orthology, which does not show that the pathway is active here.
Only part of this genome's gene assignments is listed here.
Class: Pathway map

2-Oxocarboxylic acids, also called 2-oxo acids and alpha-keto acids, are the most elementary set of metabolites that includes pyruvate (2-oxopropanoate), 2-oxobutanoate, oxaloacetate (2-oxosuccinate) and 2-oxoglutarate. This diagram illustrates the architecture of chain extension and modification reaction modules for 2-oxocarboxylic acids. The chain extension module RM001 is a tricarboxylic pathway where acetyl-CoA derived carbon is used to extend the chain length by one. The chain modification modules RM002 (including RM032) and RM033, together with a reductive amination step (RC00006 or RC00036), generate basic and branched-chain amino acids, respectively. The modification module RM030 is used in the biosynthesis of glucosinolates, a class of plant secondary metabolites, for conversion to oxime followed by addition of thio-glucose moiety. Furthermore, the chain extension from 2-oxoadipate to 2-oxosuberate is followed by coenzyme B biosynthesis in methonogenic archaea.

Valine/isoleucine biosynthesis, pyruvate => valine / 2-oxobutanoate => isoleucine (module M00019, complete in this genome)
Step 1: Pyruvate => (S)-2-Acetolactate. (S)-2-Acetolactate + CO2 <=> 2 Pyruvate (R00226, EC 2.2.1.6). Catalysed by acetolactate synthase I/III small subunit: ilvN (IUA53_17690).
Step 2: (S)-2-Acetolactate <=> 3-Hydroxy-3-methyl-2-oxobutanoic acid (R05071, EC 1.1.1.86). Catalysed by ketol-acid reductoisomerase: ilvC (IUA53_19835).
Step 3: 3-Hydroxy-3-methyl-2-oxobutanoic acid => (R)-2,3-Dihydroxy-3-methylbutanoate. (R)-2,3-Dihydroxy-3-methylbutanoate + NADP+ <=> 3-Hydroxy-3-methyl-2-oxobutanoic acid + NADPH + H+ (R04440, EC 1.1.1.86). Catalysed by ketol-acid reductoisomerase: ilvC.
* Alternative to steps 2-3: (S)-2-Acetolactate => (R)-2,3-Dihydroxy-3-methylbutanoate. (R)-2,3-Dihydroxy-3-methylbutanoate + NADP+ <=> (S)-2-Acetolactate + NADPH + H+ (R04439, EC 1.1.1.86). Catalysed by ketol-acid reductoisomerase: ilvC.
Step 4: (R)-2,3-Dihydroxy-3-methylbutanoate => 3-Methyl-2-oxobutanoic acid. (R)-2,3-Dihydroxy-3-methylbutanoate <=> 3-Methyl-2-oxobutanoic acid + H2O (R04441, EC 4.2.1.9). Catalysed by dihydroxy-acid dehydratase: ilvD (IUA53_19815).
Step 5: 3-Methyl-2-oxobutanoic acid <=> L-Valine. Reaction R01214.
Step 6: New starting compound: 2-Oxobutanoate => (S)-2-Aceto-2-hydroxybutanoate. Pyruvate + 2-Oxobutanoate <=> (S)-2-Aceto-2-hydroxybutanoate + CO2 (R08648, EC 2.2.1.6). Catalysed by acetolactate synthase I/III small subunit: ilvN.
Step 7: (S)-2-Aceto-2-hydroxybutanoate <=> (R)-3-Hydroxy-3-methyl-2-oxopentanoate (R05069, EC 1.1.1.86). Catalysed by ketol-acid reductoisomerase: ilvC.
Step 8: (R)-3-Hydroxy-3-methyl-2-oxopentanoate => (R)-2,3-Dihydroxy-3-methylpentanoate. (R)-2,3-Dihydroxy-3-methylpentanoate + NADP+ <=> (R)-3-Hydroxy-3-methyl-2-oxopentanoate + NADPH + H+ (R05068, EC 1.1.1.86). Catalysed by ketol-acid reductoisomerase: ilvC.
Step 9: (R)-2,3-Dihydroxy-3-methylpentanoate => (S)-3-Methyl-2-oxopentanoic acid. (R)-2,3-Dihydroxy-3-methylpentanoate <=> (S)-3-Methyl-2-oxopentanoic acid + H2O (R05070, EC 4.2.1.9). Catalysed by dihydroxy-acid dehydratase: ilvD.
Step 10: (S)-3-Methyl-2-oxopentanoic acid <=> L-Isoleucine. Reaction R02199.

Citrate cycle, first carbon oxidation, oxaloacetate => 2-oxoglutarate (module M00010, complete in this genome)
Step 1: Oxaloacetate + Acetyl-CoA => Citrate. Citrate + CoA <=> Acetyl-CoA + H2O + Oxaloacetate (R00351, EC 2.3.3.5). Catalysed by 2-methylcitrate synthase: prpC (IUA53_04405).
Step 2: Citrate => Isocitrate. Citrate <=> cis-Aconitate + H2O (R01325, EC 4.2.1.3). Catalysed by aconitate hydratase A / 2-methylisocitrate dehydratase: acnA (IUA53_18245). Then: Isocitrate <=> cis-Aconitate + H2O (R01900, EC 4.2.1.3). Catalysed by aconitate hydratase A / 2-methylisocitrate dehydratase: acnA. Alternatively: Citrate <=> Isocitrate (R01324, EC 4.2.1.3). Catalysed by aconitate hydratase A / 2-methylisocitrate dehydratase: acnA.
Step 3: Isocitrate => 2-Oxoglutarate. Reaction R01899 then R00268 or R00267 or R00709.

Leucine biosynthesis, 2-oxoisovalerate => 2-oxoisocaproate (module M00432, complete in this genome)
Step 1: 3-Methyl-2-oxobutanoic acid + Acetyl-CoA => alpha-Isopropylmalate. alpha-Isopropylmalate + CoA <=> Acetyl-CoA + 3-Methyl-2-oxobutanoic acid + H2O (R01213, EC 2.3.3.13). Catalysed by 2-isopropylmalate synthase: leuA (IUA53_15620).
Step 2: alpha-Isopropylmalate => (2R,3S)-3-Isopropylmalate. alpha-Isopropylmalate <=> 2-Isopropylmaleate + H2O (R03968, EC 4.2.1.33). Catalysed by 3-isopropylmalate/(R)-2-methylmalate dehydratase large subunit: leuC (IUA53_15630); 3-isopropylmalate/(R)-2-methylmalate dehydratase small subunit: leuD (IUA53_15635). Then: (2R,3S)-3-Isopropylmalate <=> 2-Isopropylmaleate + H2O (R04001, EC 4.2.1.33). Catalysed by 3-isopropylmalate/(R)-2-methylmalate dehydratase large subunit: leuC; 3-isopropylmalate/(R)-2-methylmalate dehydratase small subunit: leuD.
Step 3: (2R,3S)-3-Isopropylmalate => 4-Methyl-2-oxopentanoate. (2R,3S)-3-Isopropylmalate + NAD+ <=> (2S)-2-Isopropyl-3-oxosuccinate + NADH + H+ (R04426, EC 1.1.1.85). Catalysed by 3-isopropylmalate dehydrogenase: leuB (IUA53_15625). Then: 4-Methyl-2-oxopentanoate + CO2 <=> (2S)-2-Isopropyl-3-oxosuccinate (R01652). Non-enzymatic.

Ornithine biosynthesis, glutamate => ornithine (module M00028, partly present)
Step 1: L-Glutamate => N-Acetyl-L-glutamate. Acetyl-CoA + L-Glutamate <=> CoA + N-Acetyl-L-glutamate (R00259, EC 2.3.1.1). Catalysed by amino-acid N-acetyltransferase: argA (IUA53_17865).
Step 2: N-Acetyl-L-glutamate => N-Acetyl-L-glutamate 5-phosphate. ATP + N-Acetyl-L-glutamate <=> ADP + N-Acetyl-L-glutamate 5-phosphate (R02649, EC 2.7.2.8). Catalysed by acetylglutamate kinase: argB (IUA53_17845).
Step 3: N-Acetyl-L-glutamate 5-phosphate => N-Acetyl-L-glutamate 5-semialdehyde. N-Acetyl-L-glutamate 5-semialdehyde + Orthophosphate + NADP+ <=> N-Acetyl-L-glutamate 5-phosphate + NADPH + H+ (R03443, EC 1.2.1.38). Catalysed by N-acetyl-gamma-glutamyl-phosphate reductase: argC (IUA53_17840).
Step 4: N-Acetyl-L-glutamate 5-semialdehyde => N-Acetylornithine. Reaction R02283.
Step 5: N-Acetylornithine => L-Ornithine. Reaction R00669 or R02282.

Isoleucine biosynthesis, pyruvate => 2-oxobutanoate (module M00535, partly present)
Step 1: Pyruvate => (R)-2-Methylmalate. Reaction R07399.
Step 2: (R)-2-Methylmalate => 2-Methylmaleate. (R)-2-Methylmalate <=> 2-Methylmaleate + H2O (R03896, EC 4.2.1.35). Catalysed by 3-isopropylmalate/(R)-2-methylmalate dehydratase large subunit: leuC; 3-isopropylmalate/(R)-2-methylmalate dehydratase small subunit: leuD.
Step 3: 2-Methylmaleate => D-erythro-3-Methylmalate. 2-Methylmaleate + H2O <=> D-erythro-3-Methylmalate (R03898, EC 4.2.1.35). Catalysed by 3-isopropylmalate/(R)-2-methylmalate dehydratase large subunit: leuC; 3-isopropylmalate/(R)-2-methylmalate dehydratase small subunit: leuD.
Step 4: D-erythro-3-Methylmalate => 2-Oxobutanoate. 2-Oxobutanoate + CO2 + NADH + H+ <=> D-erythro-3-Methylmalate + NAD+ (R00994, EC 1.1.1.85). Catalysed by 3-isopropylmalate dehydrogenase: leuB.

Further reactions
* L-Aspartate => 4-Phospho-L-aspartate. ATP + L-Aspartate <=> ADP + 4-Phospho-L-aspartate (R00480, EC 2.7.2.4). Catalysed by aspartate kinase: lysC (IUA53_16535).
* 4-Phospho-L-aspartate => L-Aspartate 4-semialdehyde. L-Aspartate 4-semialdehyde + Orthophosphate + NADP+ <=> 4-Phospho-L-aspartate + NADPH + H+ (R02291, EC 1.2.1.11). Catalysed by aspartate-semialdehyde dehydrogenase: IUA53_07185.
* 2-Oxoglutarate => Succinyl-CoA. 2-Oxoglutarate + CoA + NAD+ <=> Succinyl-CoA + CO2 + NADH + H+ (R08549, EC 1.2.1.105). Catalysed by 2-oxoglutarate dehydrogenase E1 component: sucA (IUA53_09030); dihydrolipoyl dehydrogenase: lpdA (IUA53_05005); 2-oxoglutarate dehydrogenase E2 component (dihydrolipoamide succinyltransferase): odhB (IUA53_09035).
* 2-Oxoadipate => Glutaryl-CoA. 2-Oxoadipate + CoA + NAD+ <=> Glutaryl-CoA + CO2 + NADH + H+ (R01933, EC 1.2.1.-). Catalysed by dihydrolipoyl dehydrogenase: lpdA; 2-oxoglutarate dehydrogenase E2 component (dihydrolipoamide succinyltransferase): odhB.
* Pyruvate => Acetyl-CoA. Pyruvate + CoA + NAD+ <=> Acetyl-CoA + CO2 + NADH + H+ (R00209, EC 1.2.1.104). Catalysed by pyruvate dehydrogenase E1 component: aceE (IUA53_04995); dihydrolipoyl dehydrogenase: lpdA; pyruvate dehydrogenase E2 component (dihydrolipoyllysine-residue acetyltransferase): aceF (IUA53_05000).
* 3-Methyl-2-oxobutanoic acid => 2-Methylpropanoyl-CoA. 3-Methyl-2-oxobutanoic acid + CoA + NAD+ <=> 2-Methylpropanoyl-CoA + CO2 + NADH + H+ (R01210, EC 1.2.1.25). Catalysed by 2-oxoisovalerate dehydrogenase E1 component subunit beta: IUA53_09390; dihydrolipoyl dehydrogenase: lpdA.
* (S)-3-Methyl-2-oxopentanoic acid => (S)-2-Methylbutanoyl-CoA. (S)-3-Methyl-2-oxopentanoic acid + CoA + NAD+ <=> (S)-2-Methylbutanoyl-CoA + CO2 + NADH + H+ (R03171, EC 1.2.1.25). Catalysed by 2-oxoisovalerate dehydrogenase E1 component subunit beta: IUA53_09390; dihydrolipoyl dehydrogenase: lpdA.
* alpha-Isopropylmalate => (2R,3S)-3-Isopropylmalate. (2R,3S)-3-Isopropylmalate <=> alpha-Isopropylmalate (R10170, EC 4.2.1.33). Catalysed by 3-isopropylmalate/(R)-2-methylmalate dehydratase large subunit: leuC; 3-isopropylmalate/(R)-2-methylmalate dehydratase small subunit: leuD.
* (2R,3S)-3-Isopropylmalate => 4-Methyl-2-oxopentanoate. (2R,3S)-3-Isopropylmalate + NAD+ <=> 4-Methyl-2-oxopentanoate + CO2 + NADH + H+ (R10052, EC 1.1.1.85). Catalysed by 3-isopropylmalate dehydrogenase: leuB.
* 4-Methyl-2-oxopentanoate => 3-Methylbutanoyl-CoA. 4-Methyl-2-oxopentanoate + CoA + NAD+ <=> 3-Methylbutanoyl-CoA + CO2 + NADH + H+ (R01651, EC 1.2.1.25). Catalysed by 2-oxoisovalerate dehydrogenase E1 component subunit beta: IUA53_09390; dihydrolipoyl dehydrogenase: lpdA.
* 2-(2'-Methylthio)ethylmalic acid <=> 3-(2'-Methylthio)ethylmalic acid (R08620, EC 4.2.1.170). Catalysed by 3-isopropylmalate/(R)-2-methylmalate dehydratase large subunit: leuC.
* 2-(3'-Methylthio)propylmalic acid <=> 3-(3'-Methylthio)propylmalic acid (R08624, EC 4.2.1.170). Catalysed by 3-isopropylmalate/(R)-2-methylmalate dehydratase large subunit: leuC.
* 2-(4'-Methylthio)butylmalic acid <=> 3-(4'-Methylthio)butylmalic acid (R08628, EC 4.2.1.170). Catalysed by 3-isopropylmalate/(R)-2-methylmalate dehydratase large subunit: leuC.
* 2-(5'-Methylthio)pentylmalic acid <=> 3-(5'-Methylthio)pentylmalic acid (R08634, EC 4.2.1.170). Catalysed by 3-isopropylmalate/(R)-2-methylmalate dehydratase large subunit: leuC.
* 2-(6'-Methylthio)hexylmalic acid <=> 3-(6'-Methylthio)hexylmalic acid (R08641, EC 4.2.1.170). Catalysed by 3-isopropylmalate/(R)-2-methylmalate dehydratase large subunit: leuC.
* 2-(7'-Methylthio)heptylmalic acid <=> 3-(7'-Methylthio)heptylmalic acid (R08645, EC 4.2.1.170). Catalysed by 3-isopropylmalate/(R)-2-methylmalate dehydratase large subunit: leuC.

Modules complete in this genome
* Valine/isoleucine biosynthesis, pyruvate => valine / 2-oxobutanoate => isoleucine (M00019)
* Citrate cycle, first carbon oxidation, oxaloacetate => 2-oxoglutarate (M00010)
* Citrate cycle, second carbon oxidation, 2-oxoglutarate => oxaloacetate (M00011)
* Leucine biosynthesis, 2-oxoisovalerate => 2-oxoisocaproate (M00432)
* Pyruvate oxidation, pyruvate => acetyl-CoA (M00307)
